Generic genome-scale metabolic model of Homo sapiens (QuantitativeBiology/ai-hackathon-humangem): Xenobiotics metabolism
Organism: Homo sapiens
155 reactions and 106 genes.

1. Unspecific Monooxygenase, EC 1.14.14.1
   benzo[a]pyrene + H+ + NADPH + O2 => H2O + NADP+ + Benzo[A]Pyrene-2,3-Oxide  (cytosol)

2. Microsomal Epoxide Hydrolase, EC 3.3.2.9
   H2O + Benzo[A]Pyrene-2,3-Oxide => Benzo[A]Pyrene-2,3-Diol  (cytosol)
   Genes: EPHX2

3. Unspecific Monooxygenase, EC 1.14.14.1
   benzo[a]pyrene + H+ + NADPH + O2 => H2O + NADP+ + Benzo[A]Pyrene-2,3-Oxide  (endoplasmic reticulum)
   Genes: CYP3A43 or CYP2D6 or CYP3A5 or CYP2C18 or CYP2E1 or CYP2J2 or CYP1B1 or CYP2C9 or CYP2C8 or CYP1A1 or CYP1A2 or CYP4B1 or CYP3A4 or CYP3A7 or CYP2S1 or CYP4F11 or CYP4Z1 or CYP4F12 or CYP4F8 or CYP2B6 or CYP2F1 or CYP2A13 or CYP2A7 or CYP2A6

4. Microsomal Epoxide Hydrolase, EC 3.3.2.9
   H2O + Benzo[A]Pyrene-2,3-Oxide => Benzo[A]Pyrene-2,3-Diol  (endoplasmic reticulum)
   Genes: EPHX1

5. Microsomal Epoxide Hydrolase, EC 3.3.2.9
   H2O + Benzo[A]Pyrene-2,3-Oxide => Benzo[A]Pyrene-2,3-Diol  (peroxisome)
   Genes: EPHX2

6. Microsomal Epoxide Hydrolase, EC 3.3.2.9
   benzo[a]pyrene-4,5-oxide + H2O => 2 H+ + Benzo[A]Pyrene-4,5-Diol  (endoplasmic reticulum)
   Genes: EPHX1

7. Microsomal Epoxide Hydrolase, EC 3.3.2.9
   benzo[a]pyrene-4,5-oxide + H2O => 2 H+ + Benzo[A]Pyrene-4,5-Diol  (peroxisome)
   Genes: EPHX2

8. Microsomal Epoxide Hydrolase, EC 3.3.2.9
   benzo[a]pyrene-9,10-oxide + H2O => 2 H+ + Benzo[A]Pyrene-9,10-Diol  (endoplasmic reticulum)
   Genes: EPHX1

9. Microsomal Epoxide Hydrolase, EC 3.3.2.9
   benzo[a]pyrene-9,10-oxide + H2O => 2 H+ + Benzo[A]Pyrene-9,10-Diol  (peroxisome)
   Genes: EPHX2

10. Unspecific Monooxygenase, EC 1.14.14.1
   7,12-dimethylbenz[a]anthracene + H+ + NADPH + O2 => H2O + NADP+ + 7,12-dimethylbenz[a]anthracene 3,4-oxide  (cytosol)
   Genes: CYP1B1

11. Microsomal Epoxide Hydrolase, EC 3.3.2.9
   H2O + 7,12-dimethylbenz[a]anthracene 3,4-oxide => trans-3,4-dihydro-3,4-dihydroxy-7,12-dimethylbenz[a]anthracene  (cytosol)
   Genes: EPHX1 or EPHX2

12. Unspecific Monooxygenase, EC 1.14.14.1
   H+ + NADPH + O2 + trans-3,4-dihydro-3,4-dihydroxy-7,12-dimethylbenz[a]anthracene => H2O + NADP+ + (1aalpha,2beta,3alpha,11calpha)-1a,2,3,11c-tetrahydro-6,11-dimethylbenzo[6,7]phenanthro[3,4-b]oxirene-2,3-diol  (cytosol)
   Genes: CYP1B1 or CYP1A1
   Evidence: PMID 8555413, 8674051

13. Unspecific Monooxygenase, EC 1.14.14.1
   7,12-dimethylbenz[a]anthracene + H+ + NADPH + O2 => H2O + NADP+ + 7,12-dimethylbenz[a]anthracene 3,4-oxide  (endoplasmic reticulum)
   Genes: CYP3A43 or CYP2D6 or CYP3A5 or CYP2C18 or CYP2E1 or CYP2J2 or CYP1B1 or CYP2C9 or CYP2C8 or CYP1A1 or CYP1A2 or CYP4B1 or CYP3A4 or CYP3A7 or CYP2S1 or CYP4F11 or CYP4F12 or CYP4F8 or CYP2B6 or CYP2F1 or CYP2A13 or CYP2A7 or CYP2A6

14. Microsomal Epoxide Hydrolase, EC 3.3.2.9
   H2O + 7,12-dimethylbenz[a]anthracene 3,4-oxide => trans-3,4-dihydro-3,4-dihydroxy-7,12-dimethylbenz[a]anthracene  (endoplasmic reticulum)
   Genes: EPHX1

15. Unspecific Monooxygenase, EC 1.14.14.1
   H+ + NADPH + O2 + trans-3,4-dihydro-3,4-dihydroxy-7,12-dimethylbenz[a]anthracene => H2O + NADP+ + (1aalpha,2beta,3alpha,11calpha)-1a,2,3,11c-tetrahydro-6,11-dimethylbenzo[6,7]phenanthro[3,4-b]oxirene-2,3-diol  (endoplasmic reticulum)
   Genes: CYP3A43 or CYP2D6 or CYP3A5 or CYP2E1 or CYP2J2 or CYP1B1 or CYP2C9 or CYP2C8 or CYP1A1 or CYP1A2 or CYP4B1 or CYP3A4 or CYP3A7 or CYP2S1 or CYP4F11 or CYP4Z1 or CYP4F12 or CYP4F8 or CYP2B6 or CYP2F1 or CYP2A13 or CYP2A7 or CYP2A6

16. Microsomal Epoxide Hydrolase, EC 3.3.2.9
   H2O + 7,12-dimethylbenz[a]anthracene 3,4-oxide => trans-3,4-dihydro-3,4-dihydroxy-7,12-dimethylbenz[a]anthracene  (peroxisome)
   Genes: EPHX2

17. Unspecific Monooxygenase, EC 1.14.14.1
   H+ + NADPH + O2 + Dibenzo[A,L]Pyrene => H2O + NADP+ + Dibenzo[A,L]Pyrene-11,12-Epoxide  (cytosol)

18. Microsomal Epoxide Hydrolase, EC 3.3.2.9
   H2O + Dibenzo[A,L]Pyrene-11,12-Epoxide => Dibenzo[A,L]Pyrene-11,12-Diol  (cytosol)
   Genes: EPHX2

19. Unspecific Monooxygenase, EC 1.14.14.1
   NADPH + O2 + Dibenzo[A,L]Pyrene-11,12-Diol => H+ + H2O + NADP+ + Dibenzo[A,L]Pyrene-11,12-Diol-13,14-Epoxide  (cytosol)

20. Unspecific Monooxygenase, EC 1.14.14.1
   H+ + NADPH + O2 + Dibenzo[A,L]Pyrene => H2O + NADP+ + Dibenzo[A,L]Pyrene-11,12-Epoxide  (endoplasmic reticulum)
   Genes: CYP3A43 or CYP2D6 or CYP3A5 or CYP2C18 or CYP2E1 or CYP2J2 or CYP1B1 or CYP2C9 or CYP2C8 or CYP1A1 or CYP1A2 or CYP4B1 or CYP3A4 or CYP3A7 or CYP2S1 or CYP4F11 or CYP4Z1 or CYP4F12 or CYP4F8 or CYP2B6 or CYP2F1 or CYP2A13 or CYP2A7 or CYP2A6

21. Microsomal Epoxide Hydrolase, EC 3.3.2.9
   H2O + Dibenzo[A,L]Pyrene-11,12-Epoxide => Dibenzo[A,L]Pyrene-11,12-Diol  (endoplasmic reticulum)
   Genes: EPHX1

22. Unspecific Monooxygenase, EC 1.14.14.1
   NADPH + O2 + Dibenzo[A,L]Pyrene-11,12-Diol => H+ + H2O + NADP+ + Dibenzo[A,L]Pyrene-11,12-Diol-13,14-Epoxide  (endoplasmic reticulum)
   Genes: CYP3A43 or CYP2D6 or CYP3A5 or CYP2C18 or CYP2E1 or CYP2J2 or CYP1B1 or CYP2C9 or CYP2C8 or CYP1A1 or CYP1A2 or CYP4B1 or CYP3A4 or CYP3A7 or CYP2S1 or CYP4F11 or CYP4Z1 or CYP4F12 or CYP4F8 or CYP2B6 or CYP2F1 or CYP2A13 or CYP2A7 or CYP2A6

23. Microsomal Epoxide Hydrolase, EC 3.3.2.9
   H2O + Dibenzo[A,L]Pyrene-11,12-Epoxide => Dibenzo[A,L]Pyrene-11,12-Diol  (peroxisome)
   Genes: EPHX2

24. chloride:hydrogen-peroxide oxidoreductase (hypochlorite-forming), EC 1.11.1.7
   H2O + hypochlorite <=> chloride + H+ + H2O2  (cytosol)
   Genes: PRDX6 or EPX or LPO
   Evidence: PMID 10753880

25. peroxidase (hypochlorite), EC 1.11.1.7
   H+ + hypochlorite + nitrite <=> H2O + nitryl-chloride  (cytosol)
   Genes: EPX or PXDN or LPO
   Evidence: PMID 9450756

26. Benzpyrene, NADPH:oxygen oxidoreductase (RH-hydroxylating or -epoxidizing), EC 1.14.14.1
   benzo[a]pyrene + H+ + NADPH + O2 => benzo[a]pyrene-9,10-oxide + H2O + NADP+  (cytosol)
   Genes: CYP3A43 or CYP3A5 or CYP2C18 or CYP1B1 or CYP2C9 or CYP2C8 or CYP1A1 or CYP3A4 or CYP3A7 or CYP2C19

27. Microsomal Epoxide Hydrolase, EC 3.3.2.9
   benzo[a]pyrene-9,10-oxide + H2O => 2 H+ + Benzo[A]Pyrene-9,10-Diol  (cytosol)
   Genes: EPHX2

28. benzo[a]pyrene-9,10-oxide to 9-hydroxybenzo[a]pyrene conversion
   benzo[a]pyrene-9,10-oxide => 9-hydroxybenzo[a]pyrene  (cytosol)

29. cytochrome P450 (9-hydroxybenzo[a]pyrene), EC 1.14.14.1
   9-hydroxybenzo[a]pyrene + H+ + NADPH + O2 => 9-hydroxybenzo[a]pyrene-4,5-oxide + H2O + NADP+  (cytosol)
   Genes: CYP3A43 or CYP3A5 or CYP2C18 or CYP1B1 or CYP2C9 or CYP2C8 or CYP1A1 or CYP3A4 or CYP3A7 or CYP2C19

30. Benzpyrene,NADPH:oxygen oxidoreductase (RH-hydroxylating or -epoxidizing), EC 1.14.14.1
   benzo[a]pyrene + H+ + NADPH + O2 => benzo[a]pyrene-7,8-oxide + H2O + NADP+  (cytosol)
   Genes: CYP3A43 or CYP3A5 or CYP2C18 or CYP1B1 or CYP2C9 or CYP2C8 or CYP1A1 or CYP3A4 or CYP3A7 or CYP2C19

31. benzo[a]pyrene-7,8-oxide hydrolase, EC 3.3.2.9
   benzo[a]pyrene-7,8-oxide + H2O <=> benzo[a]pyrene-7,8-diol  (cytosol)
   Genes: EPHX1

32. 7,8-dihydro-7-hydroxy-8-S-glutathionyl-benzo[a]pyrene hydrolase, EC 2.5.1.18
   benzo[a]pyrene-7,8-diol + GSH + H+ => 7,8-dihydro-7-hydroxy-8-S-glutathionyl-benzo[a]pyrene + H2O  (cytosol)
   Genes: MGST1 or GSTO2 or GSTP1 or MGST2 or GSTM1 or GSTM5 or GSTM3 or MGST3 or GSTO1 or GSTM4 or GSTA4 or GSTA3 or GSTA5 or GSTK1 or GSTM2 or GSTA1 or GSTA2

33. cytochrome P450 (benzo[a]pyrene-7,8-diol), EC 1.14.14.1
   benzo[a]pyrene-7,8-diol + H+ + NADPH + O2 => benzo[a]pyrene-7,8-dihydrodiol-9,10-oxide + H2O + NADP+  (cytosol)
   Genes: CYP3A43 or CYP3A5 or CYP2C18 or CYP1B1 or CYP2C9 or CYP2C8 or CYP1A1 or CYP3A4 or CYP3A7 or CYP2C19

34. benzpyrene,NADPH:oxygen oxidoreductase (RH-hydroxylating or -epoxidizing), EC 1.14.14.1
   benzo[a]pyrene + H+ + NADPH + O2 => benzo[a]pyrene-4,5-oxide + H2O + NADP+  (cytosol)
   Genes: CYP3A43 or CYP3A5 or CYP2C18 or CYP1B1 or CYP2C9 or CYP2C8 or CYP1A1 or CYP3A4 or CYP3A7 or CYP2C19

35. Microsomal Epoxide Hydrolase, EC 3.3.2.9
   benzo[a]pyrene-4,5-oxide + H2O => 2 H+ + Benzo[A]Pyrene-4,5-Diol  (cytosol)
   Genes: EPHX2

36. glutathione transferase, EC 2.5.1.18
   4,5-dihydro-4-hydroxy-5-S-glutathionyl-benzo[a]pyrene <=> benzo[a]pyrene-4,5-oxide + GSH + H+  (cytosol)
   Genes: MGST1 or GSTO2 or GSTP1 or MGST2 or GSTM1 or GSTM5 or GSTM3 or MGST3 or GSTO1 or GSTM4 or GSTA4 or GSTA3 or GSTA5 or GSTK1 or GSTM2 or GSTA1 or GSTA2

37. glutathione transferase, EC 2.5.1.18
   (1R,2S)-naphthalene 1,2-oxide + GSH => (1R)-hydroxy-(2R)-glutathionyl-1,2-dihydronaphthalene + H+  (cytosol)
   Genes: MGST1 or GSTO2 or GSTP1 or MGST2 or GSTM1 or GSTM5 or GSTM3 or MGST3 or GSTO1 or GSTM4 or GSTA4 or GSTA3 or GSTA5 or GSTK1 or GSTM2 or GSTA1 or GSTA2

38. glutathione transferase, EC 2.5.1.18
   (1S,2R)-naphthalene 1,2-oxide + GSH => (1S)-hydroxy-(2S)-glutathionyl-1,2-dihydronaphthalene + H+  (cytosol)
   Genes: MGST1 or GSTO2 or GSTP1 or MGST2 or GSTM1 or GSTM5 or GSTM3 or MGST3 or GSTO1 or GSTM4 or GSTA4 or GSTA3 or GSTA5 or GSTK1 or GSTM2 or GSTA1 or GSTA2

39. glutathione-S-transferase, EC 2.5.1.18
   aflatoxin B1-exo-8,9-epoxide + GSH + H+ => aflatoxin B1-exo-8,9-epoxide-GSH  (cytosol)
   Genes: MGST1 or GSTO2 or GSTP1 or MGST2 or GSTM1 or GSTM5 or GSTM3 or MGST3 or GSTO1 or GSTM4 or GSTA4 or GSTA3 or GSTA5 or GSTK1 or GSTM2 or GSTA1 or GSTA2

40. trichloroethene:glutathione S-(1,2-dichlorovinyl)transferase, EC 2.5.1.18
   GSH + trichloroethene => chloride + H+ + S-(1,2-dichlorovinyl)glutathione  (cytosol)
   Genes: MGST1 or GSTO2 or GSTP1 or MGST2 or GSTM1 or GSTM5 or GSTM3 or MGST3 or GSTO1 or GSTM4 or GSTA4 or GSTA3 or GSTA5 or GSTK1 or GSTM2 or GSTA1 or GSTA2

41. glutathione transferase (bromobenzene-3,4-oxide), EC 2.5.1.18
   bromobenzene-3,4-oxide + GSH + H+ => 3,4-dihydro-3-hydroxy-4-S-glutathionyl bromobenzene  (cytosol)
   Genes: MGST1 or GSTO2 or GSTP1 or MGST2 or GSTM1 or GSTM5 or GSTM3 or MGST3 or GSTO1 or GSTM4 or GSTA4 or GSTA3 or GSTA5 or GSTK1 or GSTM2 or GSTA1 or GSTA2

42. glutathione transferase (bromobenzene-2,3-oxide), EC 2.5.1.18
   bromobenzene-2,3-oxide + GSH + H+ => 2,3-dihydro-2-S-glutathionyl-3-hydroxy bromobenzene  (cytosol)
   Genes: MGST1 or GSTO2 or GSTP1 or MGST2 or GSTM1 or GSTM5 or GSTM3 or MGST3 or GSTO1 or GSTM4 or GSTA4 or GSTA3 or GSTA5 or GSTK1 or GSTM2 or GSTA1 or GSTA2

43. glutathione transferase, EC 2.5.1.18
   1-nitronaphthalene-5,6-oxide + GSH + H+ => 1-nitro-5-hydroxy-6-glutathionyl-5,6-dihydronaphthalene  (cytosol)
   Genes: MGST1 or GSTO2 or GSTP1 or MGST2 or GSTM1 or GSTM5 or GSTM3 or MGST3 or GSTO1 or GSTM4 or GSTA4 or GSTA3 or GSTA5 or GSTK1 or GSTM2 or GSTA1 or GSTA2

44. glutathione transferase, EC 2.5.1.18
   1-nitronaphthalene-5,6-oxide + GSH + H+ => 1-nitro-5-glutathionyl-6-hydroxy-5,6-dihydronaphthalene  (cytosol)
   Genes: MGST1 or GSTO2 or GSTP1 or MGST2 or GSTM1 or GSTM5 or GSTM3 or MGST3 or GSTO1 or GSTM4 or GSTA4 or GSTA3 or GSTA5 or GSTK1 or GSTM2 or GSTA1 or GSTA2

45. glutathione transferase, EC 2.5.1.18
   1-nitronaphthalene-7,8-oxide + GSH + H+ => 1-nitro-7-hydroxy-8-glutathionyl-7,8-dihydronaphthalene  (cytosol)
   Genes: MGST1 or GSTO2 or GSTP1 or MGST2 or GSTM1 or GSTM5 or GSTM3 or MGST3 or GSTO1 or GSTM4 or GSTA4 or GSTA3 or GSTA5 or GSTK1 or GSTM2 or GSTA1 or GSTA2

46. glutathione transferase, EC 2.5.1.18
   1-nitronaphthalene-7,8-oxide + GSH + H+ => 1-nitro-7-glutathionyl-8-hydroxy-7,8-dihydronaphthalene  (cytosol)
   Genes: MGST1 or GSTO2 or GSTP1 or MGST2 or GSTM1 or GSTM5 or GSTM3 or MGST3 or GSTO1 or GSTM4 or GSTA4 or GSTA3 or GSTA5 or GSTK1 or GSTM2 or GSTA1 or GSTA2

47. glutathione transferase (2,2-dichloroacetaldehyde), EC 2.5.1.18
   2,2-dichloroacetaldehyde + GSH + H+ => S-(2,2-dichloro-1-hydroxy)ethyl glutathione  (cytosol)
   Genes: MGST1 or GSTO2 or GSTP1 or MGST2 or GSTM1 or GSTM5 or GSTM3 or MGST3 or GSTO1 or GSTM4 or GSTA4 or GSTA3 or GSTA5 or GSTK1 or GSTM2 or GSTA1 or GSTA2

48. glutathione transferase, EC 2.5.1.18
   1,1-dichloroethylene epoxide + GSH => 2-(S-glutathionyl)acetyl chloride + chloride + H+  (cytosol)
   Genes: MGST1 or GSTO2 or GSTP1 or MGST2 or GSTM1 or GSTM5 or GSTM3 or MGST3 or GSTO1 or GSTM4 or GSTA4 or GSTA3 or GSTA5 or GSTK1 or GSTM2 or GSTA1 or GSTA2

49. glutathione transferase, EC 2.5.1.18
   2-(S-glutathionyl)acetyl chloride + GSH => 2-(S-glutathionyl)acetyl glutathione + chloride + H+  (cytosol)
   Genes: MGST1 or GSTO2 or GSTP1 or MGST2 or GSTM1 or GSTM5 or GSTM3 or MGST3 or GSTO1 or GSTM4 or GSTA4 or GSTA3 or GSTA5 or GSTK1 or GSTM2 or GSTA1 or GSTA2

50. 2-(S-glutathionyl)acetyl glutathione hydrolysis
   2-(S-glutathionyl)acetyl glutathione + H2O => 2-S-glutathionyl acetate + GSH  (cytosol)

51. chloroacetyl-chloride:glutathione S-chloroacetyltransferase, EC 2.5.1.18
   chloroacetyl chloride + GSH => chloride + H+ + S-(2-chloroacetyl)glutathione  (cytosol)
   Genes: MGST1 or GSTO2 or GSTP1 or MGST2 or GSTM1 or GSTM5 or GSTM3 or MGST3 or GSTO1 or GSTM4 or GSTA4 or GSTA3 or GSTA5 or GSTK1 or GSTM2 or GSTA1 or GSTA2

52. 2-bromoacetaldehyde:glutathione S-(formylmethyl)transferase, EC 2.5.1.18
   2-bromoacetaldehyde + GSH => 2 H+ + bromide + S-(formylmethyl)glutathione  (cytosol)
   Genes: MGST1 or GSTO2 or GSTP1 or MGST2 or GSTM1 or GSTM5 or GSTM3 or MGST3 or GSTO1 or GSTM4 or GSTA4 or GSTA3 or GSTA5 or GSTK1 or GSTM2 or GSTA1 or GSTA2

53. S-(formylmethyl)glutathione to S-(2-hydroxyethyl)glutathione conversion
   3 H+ + S-(formylmethyl)glutathione => S-(2-hydroxyethyl)glutathione  (cytosol)

54. 1,2-dibromoethane:glutathione ethylenetransferase (episulfonium-forming), EC 2.5.1.18
   1,2-dibromoethane + GSH => glutathione episulfonium ion + 2 H+ + 2 bromide  (cytosol)
   Genes: MGST1 or GSTO2 or GSTP1 or MGST2 or GSTT2B or GSTM1 or GSTM5 or GSTM3 or MGST3 or GSTO1 or GSTM4 or GSTA4 or GSTA3 or GSTA5 or GSTK1 or GSTM2 or GSTA1 or GSTA2

55. glutathione episulfonium ion hydrolysis
   glutathione episulfonium ion + H2O => S-(2-hydroxyethyl)glutathione  (cytosol)

56. 2-(S-glutathionyl)acetyl chloride hydrolysis
   2-(S-glutathionyl)acetyl chloride + H2O => 2-S-glutathionyl acetate + chloride + H+  (cytosol)

57. naphthalene, NADPH:oxygen oxidoreductase (RH-hydroxylating or -epoxidizing), EC 1.14.14.1
   H+ + NADPH + naphthalene + O2 => (1R,2S)-naphthalene 1,2-oxide + H2O + NADP+  (cytosol)
   Genes: CYP3A43 or CYP3A5 or CYP2C18 or CYP1B1 or CYP2C9 or CYP2C8 or CYP1A1 or CYP3A4 or CYP3A7 or CYP2C19

58. (1R,2S)-naphthalene 1,2-oxide hydrolase, EC 3.3.2.9
   (1R,2S)-naphthalene 1,2-oxide + H2O => 1,2-dihydronaphthalene-1,2-diol  (cytosol)
   Genes: EPHX1

59. 1,2-Dihydronaphthalene-1,2-diol dehydrogenase, EC 1.3.1.20
   1,2-dihydronaphthalene-1,2-diol + NADP+ => H+ + NADPH + naphthalene-1,2-diol  (cytosol)
   Genes: DHDH or AKR1C2 or AKR1C1 or AKR1C3 or AKR1C4

60. naphthalene-1,2-diol to 1,2-naphthoquinone conversion
   naphthalene-1,2-diol => 1,2-naphthoquinone + 2 H+  (cytosol)

61. 1,2-dihydronaphthalene-1,2-diol hydroxylation
   1,2-dihydronaphthalene-1,2-diol + H+ + NADPH + O2 => 1,2-dihydroxy-3,4-epoxy-1,2,3,4-tetrahydronaphthalene + H2O + NADP+  (cytosol)

62. (1R,2S)-naphthalene 1,2-oxide to 1-naphthol conversion
   (1R,2S)-naphthalene 1,2-oxide => 1-naphthol  (cytosol)

63. 1-naphthol hydroxylation
   1-naphthol + H+ + NADPH + O2 => 1,4-dihydroxynaphthalene + H2O + NADP+  (cytosol)

64. 1,4-dihydroxynaphthalene to 1,4-naphthoquinone conversion
   1,4-dihydroxynaphthalene => 1,4-naphthoquinone + 2 H+  (cytosol)

65. (1R,2S)-naphthalene 1,2-oxide to 2-naphthol conversion
   (1R,2S)-naphthalene 1,2-oxide => 2-naphthol  (cytosol)

66. beta-Naphthol, NADPH:oxygen oxidoreductase (RH-hydroxylating or -epoxidizing)
   2-naphthol + H+ + NADPH + O2 => H2O + NADP+ + naphthalene-1,2-diol  (cytosol)

67. Naphthalene, NADPH:oxygen oxidoreductase (RH-hydroxylating or -epoxidizing), EC 1.14.14.1
   H+ + NADPH + naphthalene + O2 => (1S,2R)-naphthalene 1,2-oxide + H2O + NADP+  (cytosol)
   Genes: CYP3A43 or CYP3A5 or CYP2C18 or CYP1B1 or CYP2C9 or CYP2C8 or CYP1A1 or CYP3A4 or CYP3A7 or CYP2C19

68. (1S,2R)-naphthalene 1,2-oxide hydrolase, EC 3.3.2.9
   (1S,2R)-naphthalene 1,2-oxide + H2O => 1,2-dihydronaphthalene-1,2-diol  (cytosol)
   Genes: EPHX1

69. (1S,2R)-naphthalene 1,2-oxide to 1-naphthol conversion
   (1S,2R)-naphthalene 1,2-oxide => 1-naphthol  (cytosol)

70. (1S,2R)-naphthalene 1,2-oxide to 2-naphthol conversion
   (1S,2R)-naphthalene 1,2-oxide => 2-naphthol  (cytosol)

71. unspecific monooxygenase (aflatoxin B1), EC 1.14.14.1
   aflatoxin B1 + H+ + NADPH + O2 => aflatoxin Q1 + H2O + NADP+  (cytosol)
   Genes: CYP3A43 or CYP3A5 or CYP2C18 or CYP1B1 or CYP2C9 or CYP2C8 or CYP1A1 or CYP3A4 or CYP3A7 or CYP2C19

72. cytochrome P450 (aflatoxin B1), EC 1.14.14.1
   aflatoxin B1 + H+ + NADPH + O2 => aflatoxin M1 + H2O + NADP+  (cytosol)
   Genes: CYP1A2

73. unspecific monooxygenase (aflatoxin M1), EC 1.14.14.1
   aflatoxin M1 + H+ + NADPH + O2 <=> aflatoxin M1-8,9-epoxide + H2O + NADP+  (cytosol)
   Genes: CYP3A43 or CYP3A5 or CYP1B1 or CYP2C9 or CYP2C8 or CYP1A1 or CYP3A4 or CYP3A7 or CYP2C19

74. cytochrome P450 (aflatoxin B1), EC 1.14.14.1
   aflatoxin B1 + H+ + NADPH + O2 => aflatoxin B1-endo-8,9-epoxide + H2O + NADP+  (cytosol)
   Genes: CYP1A2

75. unspecific monooxygenase (aflatoxin B1), EC 1.14.14.1
   aflatoxin B1 + H+ + NADPH + O2 => aflatoxin B1-exo-8,9-epoxide + H2O + NADP+  (cytosol)
   Genes: CYP3A43 or CYP3A5 or CYP1B1 or CYP2C9 or CYP2C8 or CYP1A1 or CYP3A4 or CYP3A7 or CYP2C19

76. epoxide hydrolase, EC 3.3.2.9
   aflatoxin B1-exo-8,9-epoxide + H2O => aflatoxin B1 diol  (cytosol)
   Genes: EPHX1

77. aflatoxin B1 diol to aflatoxin B1 dialdehyde conversion
   aflatoxin B1 diol => aflatoxin B1 dialdehyde + H+  (cytosol)

78. D-arabinitol 4-dehydrogenase (aflatoxin B1 dialdehyde), EC 1.1.1.11
   aflatoxin B1 dialdehyde + 2 H+ => 1,2,3,4-tetrahydro-alpha,7-dihydroxy-beta-(hydroxymethyl)-9-methoxy-3,4-dioxocyclopenta[c][1]benzopyran-6-propanal  (cytosol)
   Genes: AKR7A2 or AKR7A3

79. D-arabinitol 4-dehydrogenase, EC 1.1.1.11
   1,2,3,4-tetrahydro-alpha,7-dihydroxy-beta-(hydroxymethyl)-9-methoxy-3,4-dioxocyclopenta[c][1]benzopyran-6-propanal + 3 H+ => 6-[2,3-dihydroxy-1-(hydroxymethyl)propyl]-1,2-dihydro-7-hydroxy-9-methoxy-cyclopenta[c][1]benzopyran-3,4-dione  (cytosol)
   Genes: AKR7A2 or AKR7A3

80. D-arabinitol 4-dehydrogenase (aflatoxin B1 dialdehyde), EC 1.1.1.11
   aflatoxin B1 dialdehyde + 2 H+ => alpha-(1,2-dihydroxyethyl)-1,2,3,4-tetrahydro-7-hydroxy-9-methoxy-3,4-dioxocyclopenta[c][1]benzopyran-6-acetaldehyde  (cytosol)
   Genes: AKR7A2 or AKR7A3

81. D-arabinitol 4-dehydrogenase, EC 1.1.1.11
   alpha-(1,2-dihydroxyethyl)-1,2,3,4-tetrahydro-7-hydroxy-9-methoxy-3,4-dioxocyclopenta[c][1]benzopyran-6-acetaldehyde + 3 H+ => 6-[2,3-dihydroxy-1-(hydroxymethyl)propyl]-1,2-dihydro-7-hydroxy-9-methoxy-cyclopenta[c][1]benzopyran-3,4-dione  (cytosol)
   Genes: AKR7A2 or AKR7A3

82. trichloroethene, NADPH:oxygen oxidoreductase (RH-hydroxylating or -epoxidizing), EC 1.14.14.1
   H+ + NADPH + O2 + trichloroethene => H2O + NADP+ + TAG epoxide  (cytosol)
   Genes: CYP3A43 or CYP3A5 or CYP2C18 or CYP1B1 or CYP2C9 or CYP2C8 or CYP1A1 or CYP3A4 or CYP3A7 or CYP2C19

83. TAG epoxide to dichloroacetyl chloride conversion
   TAG epoxide => dichloroacetyl chloride  (cytosol)

84. dichloroacetyl chloride hydroxylation
   dichloroacetyl chloride + 2 NADPH + O2 => chloride + dichloroacetate + H2O + 2 NADP+  (cytosol)

85. trichloroethene, NADPH:oxygen oxidoreductase (RH-hydroxylating or -epoxidizing), EC 1.14.14.1
   H+ + NADPH + O2 + trichloroethene => chloral + H2O + NADP+  (cytosol)
   Genes: CYP3A43 or CYP3A5 or CYP2C18 or CYP1B1 or CYP2C9 or CYP2C8 or CYP1A1 or CYP3A4 or CYP3A7 or CYP2C19

86. chloral hydrolysis
   chloral + H2O => chloral hydrate  (cytosol)

87. Chloral:NAD(P)+ oxidoreductase, EC 1.2.1.5
   chloral hydrate + NAD+ => 2 H+ + NADH + trichloroacetate  (cytosol)
   Genes: ALDH3B1 or ALDH3A1 or ALDH3B2 or ALDH1A3

88. trichloroacetate reduction
   NADPH + trichloroacetate => chloride + dichloroacetate + NADP+  (cytosol)

89. trichloroethanol:NAD+ oxidoreductase, EC 1.1.1.1
   chloral hydrate + H+ + NADH => H2O + NAD+ + trichloroethanol  (cytosol)
   Genes: ADH6 or ADH1A or ADH7 or ADH5 or ADH4 or ADH1C

90. trichloroethanol, NADPH:oxygen oxidoreductase (RH-hydroxylating or -epoxidizing), EC 1.14.14.1
   H+ + 2 NADPH + 2 O2 + trichloroethanol => 3 H2O + 2 NADP+ + trichloroacetate  (cytosol)
   Genes: CYP3A43 or CYP3A5 or CYP2C18 or CYP1B1 or CYP2C9 or CYP2C8 or CYP1A1 or CYP3A4 or CYP3A7 or CYP2C19

91. UDP-glucuronate beta-D-glucuronosyltransferase, EC 2.4.1.17
   trichloroethanol + UDP-glucuronate => H+ + trichloroethanol glucuronide + UDP  (cytosol)
   Genes: UGT2B10 or UGT2A3 or UGT2B28 or UGT3A1 or UGT2B4 or UGT1A6 or UGT3A2 or UGT2B7 or UGT2A1 or UGT2B15 or UGT2B17 or UGT2B11 or UGT1A5 or UGT1A9 or UGT1A1 or UGT1A8 or UGT1A10 or UGT1A3 or UGT1A7 or UGT1A4

92. bromobenzene, NADPH:oxygen oxidoreductase (RH-hydroxylating or -epoxidizing), EC 1.14.14.1
   bromobenzene + H+ + NADPH + O2 => bromobenzene-3,4-oxide + H2O + NADP+  (cytosol)
   Genes: CYP3A43 or CYP3A5 or CYP2C18 or CYP1B1 or CYP2C9 or CYP2C8 or CYP1A1 or CYP3A4 or CYP3A7 or CYP2C19

93. bromobenzene-3,4-oxide hydrolase, EC 3.3.2.9
   bromobenzene-3,4-oxide + H2O => bromobenzene-3,4-dihydrodiol  (cytosol)
   Genes: EPHX1

94. bromobenzene-3,4-dihydrodiol to 4-bromocatechol conversion
   bromobenzene-3,4-dihydrodiol => 4-bromocatechol + 2 H+  (cytosol)

95. 4-bromocatechol to 4-bromo-3,5-cyclohexadiene-1,2-dione conversion
   4-bromocatechol => 4-bromo-3,5-cyclohexadiene-1,2-dione + 2 H+  (cytosol)

96. bromobenzene-3,4-oxide to 4-bromophenol conversion
   bromobenzene-3,4-oxide => 4-bromophenol  (cytosol)
   Evidence: PMID 6144485

97. 4-bromophenol, NADPH:oxygen oxidoreductase (RH-hydroxylating or -epoxidizing), EC 1.14.14.1
   4-bromophenol + H+ + NADPH + O2 => 4-bromophenol-2,3-epoxide + H2O + NADP+  (cytosol)
   Genes: CYP2E1

98. 4-bromophenol-2,3-epoxide to 4-bromocatechol conversion
   4-bromophenol-2,3-epoxide => 4-bromocatechol  (cytosol)
   Evidence: PMID 6145555

99. bromobenzene, NADPH:oxygen oxidoreductase (RH-hydroxylating or -epoxidizing), EC 1.14.14.1
   bromobenzene + H+ + NADPH + O2 <=> bromobenzene-2,3-oxide + H2O + NADP+  (cytosol)
   Genes: CYP3A43 or CYP3A5 or CYP2C18 or CYP1B1 or CYP2C9 or CYP2C8 or CYP1A1 or CYP3A4 or CYP3A7 or CYP2C19

100. 2-bromophenol to bromobenzene-2,3-oxide conversion
   2-bromophenol <=> bromobenzene-2,3-oxide  (cytosol)

101. bromobenzene-2,3-oxide hydrolase, EC 3.3.2.9
   bromobenzene-2,3-oxide + H2O => bromobenzene-2,3-dihydrodiol  (cytosol)
   Genes: EPHX1

102. unspecific monooxygenase (7,12-dimethylbenz[a]anthracene), EC 1.14.14.1
   7,12-dimethylbenz[a]anthracene + H+ + NADPH + O2 => 7-hydroxymethyl-12-methylbenz[a]anthracene + H2O + NADP+  (cytosol)
   Genes: CYP3A43 or CYP3A5 or CYP1B1 or CYP2C9 or CYP2C8 or CYP1A1 or CYP3A4 or CYP3A7 or CYP2C19

103. sulfotransferase, EC 2.8.2.14
   7-hydroxymethyl-12-methylbenz[a]anthracene + PAPS => 7-hydroxymethyl-12-methylbenz[a]anthracene sulfate + PAP  (cytosol)
   Genes: SULT2A1

104. unspecific monooxygenase (7,12-dimethylbenz[a]anthracene), EC 1.14.14.1
   7,12-dimethylbenz[a]anthracene + H+ + NADPH + O2 => 7,12-dimethylbenz[a]anthracene 5,6-oxide + H2O + NADP+  (cytosol)
   Genes: CYP3A43 or CYP3A5 or CYP2C18 or CYP1B1 or CYP2C9 or CYP2C8 or CYP1A1 or CYP3A4 or CYP3A7 or CYP2C19

105. microsomal epoxide hydrolase, EC 3.3.2.9
   7,12-dimethylbenz[a]anthracene 5,6-oxide + H2O => trans-5,6-dihydro-5,6-dihydroxy-7,12-dimethylbenz[a]anthracene  (cytosol)
   Genes: EPHX1

106. carbonyl reductase, EC 1.1.1.146, 1.1.1.184, 1.3.1.20
   4-(n-nitrosomethylamino)-1-(3-pyridyl)-1-butanone + H+ + NADPH => 4-(methylnitrosamino)-1-(3-pyridyl)-1-butanol + NADP+  (cytosol)
   Genes: DHDH or AKR1C2 or CBR1 or CBR3 or AKR1C1 or AKR1C3 or AKR1C4

107. cytochrome P450 (4-(methylnitrosamino)-1-(3-pyridyl)-1-butanol), EC 1.14.14.1
   4-(methylnitrosamino)-1-(3-pyridyl)-1-butanol + H+ + NADPH + O2 => 1-(methylnitrosoamino)-4-(3-pyridinyl)-1,4-butanediol + H2O + NADP+  (cytosol)
   Genes: CYP2A13

108. 1-(methylnitrosoamino)-4-(3... to 5-(3-pyridyl)-2-hydroxytetrahyd... conversion
   1-(methylnitrosoamino)-4-(3-pyridinyl)-1,4-butanediol => 5-(3-pyridyl)-2-hydroxytetrahydrofuran + N-nitrosomethanamine  (cytosol)

109. 5-(3-pyridyl)-2-hydroxytetrahydrofuran hydroxylation
   5-(3-pyridyl)-2-hydroxytetrahydrofuran + NADPH + O2 => gamma-hydroxy-3-pyridinebutanoate + H2O + NADP+  (cytosol)

110. cytochrome P450 (4-(methylnitrosamino)-1-(3-pyridyl)-1-butanol), EC 1.14.14.1
   4-(methylnitrosamino)-1-(3-pyridyl)-1-butanol + H+ + NADPH + O2 => alpha-[3-[(hydroxymethyl)nitrosoamino]propyl]-3-pyridinemethanol + H2O + NADP+  (cytosol)
   Genes: CYP2A13

111. alpha-[3-[(hydroxymethyl)nitros... to alpha-[3-(nitrosoamino)propyl]... conversion
   alpha-[3-[(hydroxymethyl)nitrosoamino]propyl]-3-pyridinemethanol => alpha-[3-(nitrosoamino)propyl]-3-pyridinemethanol + formaldehyde  (cytosol)

112. alpha-[3-(nitrosoamino)propyl]... to 1-(3-pyridinyl)-1,4-butanediol conversion
   alpha-[3-(nitrosoamino)propyl]-3-pyridinemethanol => 1-(3-pyridinyl)-1,4-butanediol + nitrogen  (cytosol)

113. 1-(3-pyridinyl)-1,4-butanediol hydroxylation
   1-(3-pyridinyl)-1,4-butanediol + NADPH + O2 => gamma-hydroxy-3-pyridinebutanoate + 2 H+ + H2O + NADP+  (cytosol)

114. glucuronosyltransferase (4-(methylnitrosamino)-1-(3-pyridyl)-1-butanol), EC 2.4.1.17
   4-(methylnitrosamino)-1-(3-pyridyl)-1-butanol + UDP-glucuronate => 4-(methylnitrosamino)-1-(3-pyridyl)-1-butanol glucuronide + UDP  (cytosol)
   Genes: UGT2B10 or UGT2A3 or UGT2B28 or UGT3A1 or UGT2B4 or UGT1A6 or UGT3A2 or UGT2B7 or UGT2A1 or UGT2B15 or UGT2B17 or UGT2B11 or UGT1A5 or UGT1A9 or UGT1A1 or UGT1A8 or UGT1A10 or UGT1A3 or UGT1A7 or UGT1A4

115. glucuronosyltransferase (4-(methylnitrosamino)-1-(3-pyridyl)-1-butanol), EC 2.4.1.17
   4-(methylnitrosamino)-1-(3-pyridyl)-1-butanol + UDP-glucuronate => NNAL-N-glucuronide + UDP  (cytosol)
   Genes: UGT2B10 or UGT2A3 or UGT2B28 or UGT3A1 or UGT2B4 or UGT1A6 or UGT3A2 or UGT2B7 or UGT2A1 or UGT2B15 or UGT2B17 or UGT2B11 or UGT1A5 or UGT1A9 or UGT1A1 or UGT1A8 or UGT1A10 or UGT1A3 or UGT1A7 or UGT1A4

116. 4-(methylnitrosamino)-1-(3-pyridyl)-1-butanol hydroxylation
   4-(methylnitrosamino)-1-(3-pyridyl)-1-butanol + H+ + NADPH + O2 => 4-(methylnitrosamino)-1-(3-pyridyl-N-oxide)-1-butanol + H2O + NADP+  (cytosol)

117. unspecific monooxygenase (4-(n-nitrosomethylamino)-1-(3-pyridyl)-1-butanone), EC 1.14.14.1
   4-(n-nitrosomethylamino)-1-(3-pyridyl)-1-butanone + H+ + NADPH + O2 => 4-[(hydroxymethyl)nitrosoamino]-1-(3-pyridinyl)-1-butanone + H2O + NADP+  (cytosol)
   Genes: CYP3A43 or CYP3A5 or CYP2C18 or CYP1B1 or CYP2C9 or CYP2C8 or CYP1A1 or CYP3A4 or CYP3A7 or CYP2C19

118. 4-[(hydroxymethyl)nitrosoamino]... to 4-(nitrosoamino)-1-(3... conversion
   4-[(hydroxymethyl)nitrosoamino]-1-(3-pyridinyl)-1-butanone => 4-(nitrosoamino)-1-(3-pyridinyl)-1-butanone + formaldehyde  (cytosol)

119. 4-(nitrosoamino)-1-(3... to 4-hydroxy-1-(3-pyridinyl)-1... conversion
   4-(nitrosoamino)-1-(3-pyridinyl)-1-butanone => 4-hydroxy-1-(3-pyridinyl)-1-butanone + nitrogen  (cytosol)

120. 4-hydroxy-1-(3-pyridinyl)-1-butanone hydroxylation
   4-hydroxy-1-(3-pyridinyl)-1-butanone + NADPH + O2 => 3-succinoylpyridine + H+ + H2O + NADP+  (cytosol)

121. unspecific monooxygenase (4-(n-nitrosomethylamino)-1-(3-pyridyl)-1-butanone), EC 1.14.14.1
   4-(n-nitrosomethylamino)-1-(3-pyridyl)-1-butanone + H+ + NADPH + O2 => 4-hydroxy-4-(methylnitrosoamino)-1-(3-pyridinyl)-1-butanone + H2O + NADP+  (cytosol)
   Genes: CYP2D6 or CYP2E1 or CYP2A13 or CYP2A7 or CYP2A6

122. 4-hydroxy-4-(methylnitrosoamino... to 4-oxo-1-(3-pyridyl)-1-butanone conversion
   4-hydroxy-4-(methylnitrosoamino)-1-(3-pyridinyl)-1-butanone => 4-oxo-1-(3-pyridyl)-1-butanone + N-nitrosomethanamine  (cytosol)

123. 4-oxo-1-(3-pyridyl)-1-butanone hydroxylation
   4-oxo-1-(3-pyridyl)-1-butanone + H+ + NADPH + O2 => 3-succinoylpyridine + H2O + NADP+  (cytosol)

124. 4-(n-nitrosomethylamino)-1-(3-pyridyl)-1-butanone hydroxylation
   4-(n-nitrosomethylamino)-1-(3-pyridyl)-1-butanone + H+ + NADPH + O2 => 4-(methylnitrosamino)-1-(1-oxido-3-pyridinyl)-1-butanone + H2O + NADP+  (cytosol)

125. cytochrome P450 (1-nitronaphthalene), EC 1.14.14.1
   1-nitronaphthalene + 2 H+ + NADPH + O2 => 1-nitronaphthalene-5,6-oxide + H2O + NADP+  (cytosol)
   Genes: CYP3A43 or CYP3A5 or CYP2C18 or CYP1B1 or CYP2C9 or CYP2C8 or CYP1A1 or CYP3A4 or CYP3A7 or CYP2C19

126. 1-nitronaphthalene-5,6-oxide hydrolase, EC 3.3.2.9
   1-nitronaphthalene-5,6-oxide + H2O => 1-nitro-5,6-dihydroxy-dihydronaphthalene  (cytosol)
   Genes: EPHX1

127. cytochrome P450 (1-nitronaphthalene), EC 1.14.14.1
   1-nitronaphthalene + 2 H+ + NADPH + O2 => 1-nitronaphthalene-7,8-oxide + H2O + NADP+  (cytosol)
   Genes: CYP3A43 or CYP3A5 or CYP2C18 or CYP1B1 or CYP2C9 or CYP2C8 or CYP1A1 or CYP3A4 or CYP3A7 or CYP2C19

128. 1-nitronaphthalene to 1-nitrosonaphthalene conversion
   1-nitronaphthalene + 3 H+ => 1-nitrosonaphthalene + H2O  (cytosol)

129. 1-nitrosonaphthalene to N-hydroxy-1-aminonaphthalene conversion
   1-nitrosonaphthalene + 2 H+ => N-hydroxy-1-aminonaphthalene  (cytosol)

130. N-hydroxy-1-aminonaphthalene to 1-naphthylamine conversion
   2 H+ + N-hydroxy-1-aminonaphthalene => 1-naphthylamine + H2O  (cytosol)

131. cytochrome P450 (1,1-dichloroethylene), EC 1.14.14.1
   1,1-dichloroethylene + H+ + NADPH + O2 => 2,2-dichloroacetaldehyde + H2O + NADP+  (cytosol)
   Genes: CYP3A43 or CYP3A5 or CYP2C18 or CYP1B1 or CYP2C9 or CYP2C8 or CYP1A1 or CYP3A4 or CYP3A7 or CYP2C19

132. 2,2-dichloroacetaldehyde hydrolysis
   2,2-dichloroacetaldehyde + H2O => 2,2-dichloro-1,1-ethanediol  (cytosol)

133. cytochrome P450 (1,1-dichloroethylene), EC 1.14.14.1
   1,1-dichloroethylene + H+ + NADPH + O2 => 1,1-dichloroethylene epoxide + H2O + NADP+  (cytosol)
   Genes: CYP3A43 or CYP3A5 or CYP2C18 or CYP1B1 or CYP2C9 or CYP2C8 or CYP1A1 or CYP3A4 or CYP3A7 or CYP2C19

134. cytochrome P450 (1,1-dichloroethylene), EC 1.14.14.1
   1,1-dichloroethylene + H+ + NADPH + O2 => chloroacetyl chloride + H2O + NADP+  (cytosol)
   Genes: CYP3A43 or CYP3A5 or CYP1B1 or CYP2C9 or CYP2C8 or CYP1A1 or CYP3A4 or CYP3A7 or CYP2C19

135. chloroacetyl chloride hydrolysis
   chloroacetyl chloride + H2O => chloride + chloroacetic acid + 2 H+  (cytosol)

136. 1,2-dibromoethane,NADPH:oxygen oxidoreductase (RH-hydroxylating or -epoxidizing), EC 1.14.14.1
   1,2-dibromoethane + NADPH + O2 => 2-bromoacetaldehyde + H2O + bromide + NADP+  (cytosol)
   Genes: CYP2E1

137. aryl sulfotransferase (PAPS), EC 2.8.2.1
   PAPS + PNP => 4-nitrophenyl-sulfate + H+ + PAP  (cytosol)
   Genes: SULT1A1 or SULT1A2 or SULT1A4 or SULT1A3

138. cytochrome P450 (debrisoquin), EC 1.14.13.-
   debrisoquin + H+ + NADPH + O2 => 4-hydroxy-debrisoquine + H2O + NADP+  (cytosol)
   Genes: CYP2C9 or CYP2C19

139. cytochrome P450 (PNP), EC 1.14.13.-
   H+ + NADPH + O2 + PNP => 4-nitrocatechol + H2O + NADP+  (cytosol)
   Genes: CYP2E1 or CYP3A4
   Evidence: PMID 9348445

140. alkane 1-monooxygenase (lauric acid), EC 1.14.15.3
   H+ + lauric acid + NADPH + O2 => 12-hydroxydodecanoic acid + H2O + NADP+  (cytosol)
   Genes: CYP4A22 or CYP4A11

141. alkane 1-monooxygenase (myristic acid), EC 1.14.15.3
   H+ + myristic acid + NADPH + O2 => 14-hydroxytetradecanoic acid + H2O + NADP+  (cytosol)
   Genes: CYP4A22 or CYP4A11

142. Hexadecanoic acid:fatty acid omega-hydroxylase, EC 1.14.15.3
   H+ + NADPH + O2 + palmitate => 16-hydroxyhexadecanoic acid + H2O + NADP+  (cytosol)
   Genes: CYP4A22 or CYP4A11 or CYP4V2
   Evidence: PMID 19661213

143. unspecific monooxygenase (coumarin), EC 1.14.14.1
   coumarin + H+ + NADPH + O2 => H2O + NADP+ + umbelliferone  (cytosol)
   Genes: CYP2A13 or CYP2A7 or CYP2A6

144. cytochrome P450 (antipyrine), EC 1.14.14.1
   antipyrine + H+ + NADPH + 0.5 O2 => edaravone + methanol + NADP+  (cytosol)
   Genes: CYP2C18

145. cytochrome P450 (omeprazole), EC 1.14.13.-
   H+ + NADPH + O2 + omeprazole => 5-hydroxy-omeprazole + H2O + NADP+  (cytosol)
   Genes: CYP2C19

146. cytochrome P450 (paclitaxel), EC 1.14.14.1
   H+ + NADPH + O2 + paclitaxel => 6-hydroxypaclitaxel + H2O + NADP+  (cytosol)
   Genes: CYP2C8

147. cytochrome P450 (tolbutamide), EC 1.14.13.-
   H+ + NADPH + O2 + tolbutamide => 4-hydroxy-tolbutamide + H2O + NADP+  (cytosol)
   Genes: CYP2C9

148. cytochrome P450 (nifedipine), EC 1.14.13.32
   H+ + NADPH + nifedipine + O2 => H2O + hydroxy-nifedipine + NADP+  (cytosol)
   Genes: CYP3A4

149. cytochrome P450 (ebastine), EC 1.14.14.1
   ebastine + H+ + NADPH + O2 => H2O + hydroxylated-ebastine + NADP+  (endoplasmic reticulum)
   Genes: CYP4F12

150. (R)-limonene 6-monooxygenase (limonene), EC 1.14.14.53
   H+ + limonene + NADPH + O2 => (-)-trans-carveol + H2O + NADP+  (cytosol)
   Genes: CYP2C9 or CYP2C19

151. cytochrome P450 (limonene), EC 1.14.14.-
   H+ + limonene + NADPH + O2 => H2O + NADP+ + perillyl alcohol  (cytosol)
   Genes: CYP2C9 or CYP2C19

152. cytochrome P450 ((+)-alpha-pinene), EC 1.14.14.-
   (+)-alpha-pinene + H+ + NADPH + O2 => alpha-pinene-oxide + H2O + NADP+  (cytosol)
   Genes: CYP2C9 or CYP2C19

153. 4-nitrophenyl phosphate phosphohydrolase, EC 3.1.3.1, 3.1.3.2, 3.1.3.41
   4-nitrophenyl-phosphate + H2O => Pi + PNP  (extracellular)
   Genes: ACP3 or ACP5 or ACP2 or ACP4 or PXYLP1 or ALPL or ACP6 or ALPP or ALPG or ALPI
   Evidence: PMID 11797369, 1730777, 388794

Boundary reactions, extracellular, leaves the system: lovastatin-hydroxyacid form; pitavastatin-M13.